One subsystem of SRR9222356.asm1 (Gibbons-Lab/2021_microbiome_course_data), a genome-scale metabolic model of an organism or community that the file does not name: 107 reactions and 21 genes.
The model file names no subsystems; reactions are grouped by the subsystem or pathway that their identifiers have in BiGG, VMH, KEGG or MetaCyc, so a group may be only a fragment of its pathway.

- Dodecanoyl-ACP (n-C12:0ACP) + H+ + Phosphate -> Acyl carrier protein + Dodecanoly-phosphate (n-C12:0) in the cytosol. Acyl-(acyl carrier protein):phosphate acyltransferase (C12:0), encoded by k79_32_15 or (k79_119_119 and k79_32_15).
- Dodecanoly-phosphate (n-C12:0) + Glycerol 3-phosphate -> 1-dodecanoyl-sn-glycerol 3-phosphate + H+ + Phosphate in the cytosol. Acyl-phosphate:glycerol-3-phosphate acyltransferase (C12:0), encoded by k79_74_63.
- 1-dodecanoyl-sn-glycerol 3-phosphate + Dodecanoyl-ACP (n-C12:0ACP) -> Acyl carrier protein + 1,2-didodecanoyl-sn-glycerol 3-phosphate in the cytosol. 1-tetradecanoyl-sn-glycerol 3-phosphate O-acyltransferase (n-C12:0) (EC 2.3.1.51), encoded by k79_65_52.
- CTP + H+ + 1,2-didodecanoyl-sn-glycerol 3-phosphate -> CDP-1,2-didodecanoylglycerol + Diphosphate in the cytosol. CDP-diacylglycerol synthetase (n-C12:0) (EC 2.7.7.41), encoded by k79_2_20.
- CDP-1,2-didodecanoylglycerol + Glycerol 3-phosphate -> CMP + H+ + Phosphatidylglycerophosphate (didodecanoyl, n-C12:0) in the cytosol. Phosphatidylglycerol synthase (n-C12:0) (EC 2.7.8.5), encoded by k79_74_82.
- H2O + Phosphatidylglycerophosphate (didodecanoyl, n-C12:0) -> Phosphatidylglycerol (didodecanoyl, n-C12:0) + Phosphate in the cytosol. Phosphatidylglycerol phosphate phosphatase (n-C14:0) (EC 3.1.3.27), encoded by k79_75_1.
- CDP-1,2-didodecanoylglycerol + L-Serine -> CMP + H+ + Phosphatidylserine (didodecanoyl, n-C12:0) in the cytosol. Phosphatidylserine syntase (n-C12:0) (EC 2.7.8.8), no gene assigned.
- H+ + Phosphatidylserine (didodecanoyl, n-C12:0) -> CO2 + Phosphatidylethanolamine (didodecanoyl, n-C12:0) in the cytosol. Phosphatidylserine decarboxylase (n-C12:0) (EC 4.1.1.65), no gene assigned.
- H2O + 1,2-didodecanoyl-sn-glycerol 3-phosphate -> 1,2-Diacyl-sn-glycerol (didodecanoyl, n-C12:0) + Phosphate in the cytosol. Phosphatidate phosphatase (n-C12:0), encoded by k79_75_1.
- 1,2-Diacyl-sn-glycerol (didodecanoyl, n-C12:0) + ATP -> ADP + H+ + 1,2-didodecanoyl-sn-glycerol 3-phosphate in the cytosol. Diacylglycerol kinase (n-C12:0), encoded by k79_74_56.
- H+ + Phosphate + Cis-tetradec-7-enoyl-[acyl-carrier protein] (n-C14:1) -> Acyl carrier protein + Tetradecanoyl-phosphate (n-C14:1) in the cytosol. Acyl-(acyl carrier protein):phosphate acyltransferase (C14:1), encoded by k79_32_15 or (k79_119_119 and k79_32_15).
- Glycerol 3-phosphate + Tetradecanoyl-phosphate (n-C14:1) -> 1-tetradec-7-enoyl-sn-glycerol 3-phosphate + H+ + Phosphate in the cytosol. Acyl-phosphate:glycerol-3-phosphate acyltransferase (C14:1), encoded by k79_74_63.
- 1-tetradec-7-enoyl-sn-glycerol 3-phosphate + Cis-tetradec-7-enoyl-[acyl-carrier protein] (n-C14:1) -> Acyl carrier protein + 1,2-ditetradec-7-enoyl-sn-glycerol 3-phosphate in the cytosol. 1-tetradec-7-enoyl-sn-glycerol 3-phosphate O-acyltransferase (n-C14:1) (EC 2.3.1.51), encoded by k79_65_52.
- CTP + H+ + 1,2-ditetradec-7-enoyl-sn-glycerol 3-phosphate -> CDP-1,2-ditetradec-7-enoylglycerol + Diphosphate in the cytosol. CDP-diacylglycerol synthetase (n-C14:1) (EC 2.7.7.41), encoded by k79_2_20.
- CDP-1,2-ditetradec-7-enoylglycerol + Glycerol 3-phosphate -> CMP + H+ + Phosphatidylglycerophosphate (ditetradec-7-enoyl, n-C14:1) in the cytosol. Phosphatidylglycerol synthase (n-C14:1), encoded by k79_74_82.
- H2O + Phosphatidylglycerophosphate (ditetradec-7-enoyl, n-C14:1) -> Phosphatidylglycerol (ditetradec-7-enoyl, n-C14:1) + Phosphate in the cytosol. Phosphatidylglycerol phosphate phosphatase (n-C14:1), encoded by k79_75_1.
- CDP-1,2-ditetradec-7-enoylglycerol + L-Serine -> CMP + H+ + Phosphatidylserine (ditetradec-7-enoyl, n-C14:1) in the cytosol. Phosphatidylserine syntase (n-C14:1), no gene assigned.
- H+ + Phosphatidylserine (ditetradec-7-enoyl, n-C14:1) -> CO2 + Phosphatidylethanolamine (ditetradec-7-enoyl, n-C14:1) in the cytosol. Phosphatidylserine decarboxylase (n-C14:1), no gene assigned.
- H2O + 1,2-ditetradec-7-enoyl-sn-glycerol 3-phosphate -> 1,2-Diacyl-sn-glycerol (ditetradec-7-enoyl, n-C14:1) + Phosphate in the cytosol. Phosphatidate phosphatase (n-C14:1), encoded by k79_75_1.
- 1,2-Diacyl-sn-glycerol (ditetradec-7-enoyl, n-C14:1) + ATP -> ADP + H+ + 1,2-ditetradec-7-enoyl-sn-glycerol 3-phosphate in the cytosol. Diacylglycerol kinase (n-C14:1), encoded by k79_74_56.
- H+ + Cis-hexadec-9-enoyl-[acyl-carrier protein] (n-C16:1) + Phosphate -> Acyl carrier protein + Hexadecanoyl-phosphate (n-C16:1) in the cytosol. Acyl-(acyl carrier protein):phosphate acyltransferase (C16:1), encoded by k79_32_15 or (k79_119_119 and k79_32_15).
- Glycerol 3-phosphate + Hexadecanoyl-phosphate (n-C16:1) -> 1-hexadec-9-enoyl-sn-glycerol 3-phosphate + H+ + Phosphate in the cytosol. Acyl-phosphate:glycerol-3-phosphate acyltransferase (C16:1), encoded by k79_74_63.
- 1-hexadec-9-enoyl-sn-glycerol 3-phosphate + Cis-hexadec-9-enoyl-[acyl-carrier protein] (n-C16:1) -> Acyl carrier protein + 1,2-dihexadec-9-enoyl-sn-glycerol 3-phosphate in the cytosol. 1-hexadec-7-enoyl-sn-glycerol 3-phosphate O-acyltransferase (n-C16:1) (EC 2.3.1.51), encoded by k79_65_52.
- CTP + H+ + 1,2-dihexadec-9-enoyl-sn-glycerol 3-phosphate -> CDP-1,2-dihexadec-9-enoylglycerol + Diphosphate in the cytosol. CDP-diacylglycerol synthetase (n-C16:1) (EC 2.7.7.41), encoded by k79_2_20.
- CDP-1,2-dihexadec-9-enoylglycerol + Glycerol 3-phosphate -> CMP + H+ + Phosphatidylglycerophosphate (dihexadec-9-enoyl, n-C16:1) in the cytosol. Phosphatidylglycerol synthase (n-C16:1) (EC 2.7.8.5), encoded by k79_74_82.
- H2O + Phosphatidylglycerophosphate (dihexadec-9-enoyl, n-C16:1) -> Phosphatidylglycerol (dihexadec-9-enoyl, n-C16:1) + Phosphate in the cytosol. Phosphatidylglycerol phosphate phosphatase (n-C16:1) (EC 3.1.3.27), encoded by k79_75_1.
- CDP-1,2-dihexadec-9-enoylglycerol + L-Serine -> CMP + H+ + Phosphatidylserine (dihexadec-9-enoyl, n-C16:1) in the cytosol. Phosphatidylserine syntase (n-C16:1) (EC 2.7.8.8), no gene assigned.
- H+ + Phosphatidylserine (dihexadec-9-enoyl, n-C16:1) -> CO2 + Phosphatidylethanolamine (dihexadec-9enoyl, n-C16:1) in the cytosol. Phosphatidylserine decarboxylase (n-C16:1) (EC 4.1.1.65), no gene assigned.
- H2O + 1,2-dihexadec-9-enoyl-sn-glycerol 3-phosphate -> 1,2-Diacyl-sn-glycerol (dihexadec-9-enoyl, n-C16:1) + Phosphate in the cytosol. Phosphatidate phosphatase (n-C16:1), encoded by k79_75_1.
- 1,2-Diacyl-sn-glycerol (dihexadec-9-enoyl, n-C16:1) + ATP -> ADP + H+ + 1,2-dihexadec-9-enoyl-sn-glycerol 3-phosphate in the cytosol. Diacylglycerol kinase (n-C16:1), encoded by k79_74_56.
- Acetol cytosol + H+ + Nicotinamide adenine dinucleotide - reduced -> (R)-Propane-1,2-diol + Nicotinamide adenine dinucleotide in the cytosol. Aldose reductase (acetol), encoded by k79_2_40.
- Dihydroxyacetone phosphate + H+ + Nicotinamide adenine dinucleotide - reduced <-> Glycerol 3-phosphate + Nicotinamide adenine dinucleotide in the cytosol. Glycerol 3 phosphate dehydrogenase  NAD (EC 1.1.1.8, 1.1.1.94), encoded by k79_56_44 or k79_65_27.
- Dodecanoyl-ACP (n-C12:0ACP) + Glycerol 3-phosphate -> 1-dodecanoyl-sn-glycerol 3-phosphate + Acyl carrier protein in the cytosol. Glycerol-3-phosphate acyltransferase (C12:0) (EC 2.3.1.15), encoded by k79_119_119 or k79_32_15.
- Glycerol 3-phosphate + Cis-tetradec-7-enoyl-[acyl-carrier protein] (n-C14:1) -> 1-tetradec-7-enoyl-sn-glycerol 3-phosphate + Acyl carrier protein in the cytosol. Glycerol-3-phosphate acyltransferase (C14:1) (EC 2.3.1.15), encoded by k79_119_119.
- Glycerol 3-phosphate + Cis-hexadec-9-enoyl-[acyl-carrier protein] (n-C16:1) -> 1-hexadec-9-enoyl-sn-glycerol 3-phosphate + Acyl carrier protein in the cytosol. Glycerol-3-phosphate acyltransferase (C16:1) (EC 2.3.1.15), encoded by k79_119_119 or k79_32_15.
- CDP-1,2-ditetradecanoylglycerol + Glycerol 3-phosphate -> CMP + H+ + Phosphatidylglycerophosphate (ditetradecanoyl, n-C14:0) in the cytosol. Phosphatidylglycerol synthase (n-C14:0), encoded by k79_74_82.
- H2O + Phosphatidylglycerophosphate (ditetradecanoyl, n-C14:0) -> Phosphatidylglycerol (ditetradecanoyl, n-C14:0) + Phosphate in the cytosol. Phosphatidylglycerol phosphate phosphatase (n-C14:0), encoded by k79_75_1.
- CDP-1,2-dihexadecanoylglycerol + Glycerol 3-phosphate -> CMP + H+ + Phosphatidylglycerophosphate (dihexadecanoyl, n-C16:0) in the cytosol. Phosphatidylglycerol synthase (n-C16:0) (EC 2.7.8.5), encoded by k79_74_82.
- H2O + Phosphatidylglycerophosphate (dihexadecanoyl, n-C16:0) -> Phosphatidylglycerol (dihexadecanoyl, n-C16:0) + Phosphate in the cytosol. Phosphatidylglycerol phosphate phosphatase (n-C16:0) (EC 3.1.3.27), encoded by k79_75_1.
- 2 Phosphatidylglycerol (dihexadecanoyl, n-C16:0) <-> Cardiolipin (tetrahexadecanoyl, n-C16:0) + Glycerol in the cytosol. Cardiolipin synthase (n-C16:0), encoded by k79_115_28 or k79_121_52.
- CDP-1,2-dioctadecanoylglycerol + Glycerol 3-phosphate -> CMP + H+ + Phosphatidylglycerophosphate (dioctadecanoyl, n-C18:0) in the cytosol. Phosphatidylglycerol synthase (n-C18:0) (EC 2.7.8.5), encoded by k79_74_82.
- H2O + Phosphatidylglycerophosphate (dioctadecanoyl, n-C18:0) -> Phosphatidylglycerol (dioctadecanoyl, n-C18:0) + Phosphate in the cytosol. Phosphatidylglycerol phosphate phosphatase (n-C18:0) (EC 3.1.3.27), encoded by k79_75_1.
- CDP-1,2-dioctadec-11-enoylglycerol + Glycerol 3-phosphate -> CMP + H+ + Phosphatidylglycerophosphate (dioctadec-11-enoyl, n-C18:1) in the cytosol. Phosphatidylglycerol synthase (n-C18:1) (EC 2.7.8.5), encoded by k79_74_82.
- H2O + Phosphatidylglycerophosphate (dioctadec-11-enoyl, n-C18:1) -> Phosphatidylglycerol (dioctadec-11-enoyl, n-C18:1) + Phosphate in the cytosol. Phosphatidylglycerol phosphate phosphatase (n-C18:1) (EC 3.1.3.27), encoded by k79_75_1.
- Sn-Glycero-3-phosphocholine + H2O -> Choline + Glycerol 3-phosphate + H+ in the cytosol. Glycerophosphodiester phosphodiesterase (Glycerophosphocholine) (EC 3.1.4.2, 3.1.4.46), encoded by k79_124_57 or k79_7_15.
- Sn-Glycero-3-phosphocholine + H2O -> Choline + Glycerol 3-phosphate + H+ in the periplasm. Glycerophosphodiester phosphodiesterase (Glycerophosphocholine) (EC 3.1.4.2, 3.1.4.46), encoded by k79_7_15.
- Glycerophosphoserine + H2O -> Glycerol 3-phosphate + H+ + L-Serine in the cytosol. Glycerophosphodiester phosphodiesterase (Glycerophosphoserine) (EC 3.1.4.46), encoded by k79_124_57 or k79_7_15.
- Glycerophosphoserine + H2O -> Glycerol 3-phosphate + H+ + L-Serine in the periplasm. Glycerophosphodiester phosphodiesterase (Glycerophosphoserine) (EC 3.1.4.46), encoded by k79_7_15.
- Glycerophosphoglycerol + H2O -> Glycerol 3-phosphate + Glycerol + H+ in the cytosol. Glycerophosphodiester phosphodiesterase (Glycerophosphoglycerol) (EC 3.1.4.46), encoded by k79_124_57 or k79_7_15.
- Sn-Glycero-3-phospho-1-inositol + H2O -> Glycerol 3-phosphate + H+ + Myo-Inositol in the cytosol. Glycerophosphodiester phosphodiesterase (Glycerophosphoinositol) (EC 3.1.4.44), encoded by k79_117_21 or k79_124_57 or k79_7_15.
- Sn-Glycero-3-phospho-1-inositol + H2O -> Glycerol 3-phosphate + H+ + Myo-Inositol in the periplasm. Glycerophosphodiester phosphodiesterase (Glycerophosphoinositol) (EC 3.1.4.44), encoded by k79_7_15.
- 2-tetradec-7-enoyl-sn-glycerol 3-phosphate + H2O -> Glycerol 3-phosphate + 2 H+ + Tetradecenoate (n-C14:1) in the cytosol. Lysophospholipase L2 (2-acylglycerophosphotidate, n-C14:1) (EC 3.1.1.5), no gene assigned.
- 2-hexadec-9-enoyl-sn-glycerol 3-phosphate + H2O -> Glycerol 3-phosphate + 2 H+ + Hexadecenoate (n-C16:1) in the cytosol. Lysophospholipase L2 (2-acylglycerophosphotidate, n-C16:1), no gene assigned.
- 2-Acyl-sn-glycero-3-phosphoethanolamine (n-C14:1) + H2O -> Sn-Glycero-3-phosphoethanolamine + H+ + Tetradecenoate (n-C14:1) in the cytosol. Lysophospholipase L2 (2-acylglycerophosphoethanolamine, n-C14:1), no gene assigned.
- Sn-Glycero-3-phosphoethanolamine + H2O -> Ethanolamine + Glycerol 3-phosphate + H+ in the cytosol. Glycerophosphodiester phosphodiesterase (Glycerophosphoethanolamine) (EC 3.1.4.2, 3.1.4.46), encoded by k79_124_57 or k79_7_15.
- 2-Acyl-sn-glycero-3-phosphoethanolamine (n-C16:1) + H2O -> Sn-Glycero-3-phosphoethanolamine + H+ + Hexadecenoate (n-C16:1) in the cytosol. Lysophospholipase L2 (2-acylglycerophosphoethanolamine, n-C16:1), no gene assigned.
- H2O + Phosphatidylglycerophosphate (didodecanoyl, n-C12:0) -> Phosphatidylglycerol (didodecanoyl, n-C12:0) + Phosphate in the periplasm. Phosphatidylglycerol phosphate phosphatase (periplasm, n-C14:0) (EC 3.1.3.27), encoded by k79_75_1.
- 2 Phosphatidylglycerol (didodecanoyl, n-C12:0) <-> Cardiolipin (tetradodecanoyl, n-C12:0) + Glycerol in the periplasm. Cardiolipin synthase (periplasmic, n-C12:0), encoded by k79_115_28 or k79_121_52 or k79_41_14 or k79_68_41.
- Cardiolipin (tetradodecanoyl, n-C12:0) + H2O -> H+ + 1,2-didodecanoyl-sn-glycerol 3-phosphate + Phosphatidylglycerol (didodecanoyl, n-C12:0) in the periplasm. Cardiolipin hydrolase (periplasm, n-C12:0), no gene assigned.
- H2O + 1,2-didodecanoyl-sn-glycerol 3-phosphate -> 1,2-Diacyl-sn-glycerol (didodecanoyl, n-C12:0) + Phosphate in the periplasm. Phosphatidate phosphatase (periplasmic, n-C12:0), encoded by k79_75_1.
- H2O + Phosphatidylglycerol (didodecanoyl, n-C12:0) -> 1-Acyl-sn-glycero-3-phosphoglycerol (n-C12:0) + Dodecanoate (n-C12:0) + H+ in the periplasm. Phospholipase A2 (phosphatidylglycerol, n-C12:0) (periplasm), no gene assigned.
- 1-Acyl-sn-glycero-3-phosphoglycerol (n-C12:0) + H2O -> Dodecanoate (n-C12:0) + Glycerophosphoglycerol + H+ in the periplasm. Lysophospholipase L1 (2-acylglycerophosphoglycerol, n-C12:0) (periplasm), no gene assigned.
- Glycerophosphoglycerol + H2O -> Glycerol 3-phosphate + Glycerol + H+ in the periplasm. Glycerophosphodiester phosphodiesterase (Glycerophosphoglycerol) (EC 3.1.4.46), encoded by k79_7_15.
- 2 Phosphatidylglycerol (ditetradecanoyl, n-C14:0) <-> Cardiolipin (tetratetradecanoyl, n-C14:0) + Glycerol in the periplasm. Cardiolipin synthase (periplasmic, n-C14:0), encoded by k79_115_28 or k79_121_52 or k79_41_14 or k79_68_41.
- Cardiolipin (tetratetradecanoyl, n-C14:0) + H2O -> H+ + 1,2-ditetradecanoyl-sn-glycerol 3-phosphate + Phosphatidylglycerol (ditetradecanoyl, n-C14:0) in the periplasm. Cardiolipin hydrolase (periplasm, n-C14:0), no gene assigned.
- H2O + 1,2-ditetradecanoyl-sn-glycerol 3-phosphate -> 1,2-Diacyl-sn-glycerol (ditetradecanoyl, n-C14:0) + Phosphate in the periplasm. Phosphatidate phosphatase (periplasmic, n-C14:0), encoded by k79_75_1.
- 2 Phosphatidylglycerol (ditetradec-7-enoyl, n-C14:1) <-> Cardiolipin (tetratetradec-7-enoyl, n-C14:1) + Glycerol in the periplasm. Cardiolipin synthase (periplasmic, n-C14:1), encoded by k79_115_28 or k79_121_52 or k79_41_14 or k79_68_41.
- Cardiolipin (tetratetradec-7-enoyl, n-C14:1) + H2O -> H+ + 1,2-ditetradec-7-enoyl-sn-glycerol 3-phosphate + Phosphatidylglycerol (ditetradec-7-enoyl, n-C14:1) in the periplasm. Cardiolipin hydrolase (periplasm, n-C14:1), no gene assigned.
- H2O + 1,2-ditetradec-7-enoyl-sn-glycerol 3-phosphate -> 1,2-Diacyl-sn-glycerol (ditetradec-7-enoyl, n-C14:1) + Phosphate in the periplasm. Phosphatidate phosphatase (periplasmic, n-C14:1), encoded by k79_75_1.
- H2O + 1,2-ditetradec-7-enoyl-sn-glycerol 3-phosphate -> 2-tetradec-7-enoyl-sn-glycerol 3-phosphate + Tetradecenoate (n-C14:1) in the periplasm. Phospholipase A1 (phosphatidate, n-C14:1) (periplasm) (EC 3.1.1.32), no gene assigned.
- 2 Phosphatidylglycerol (dihexadecanoyl, n-C16:0) <-> Cardiolipin (tetrahexadecanoyl, n-C16:0) + Glycerol in the periplasm. Cardiolipin synthase (periplasmic, n-C16:0), encoded by k79_115_28 or k79_121_52 or k79_41_14 or k79_68_41.
- Cardiolipin (tetrahexadecanoyl, n-C16:0) + H2O -> H+ + 1,2-dihexadecanoyl-sn-glycerol 3-phosphate + Phosphatidylglycerol (dihexadecanoyl, n-C16:0) in the periplasm. Cardiolipin hydrolase (periplasm, n-C16:0), no gene assigned.
- H2O + 1,2-dihexadecanoyl-sn-glycerol 3-phosphate -> 1,2-Diacyl-sn-glycerol (dihexadecanoyl, n-C16:0) + Phosphate in the periplasm. Phosphatidate phosphatase (periplasmic, n-C16:0) (EC 3.1.3.4), encoded by k79_75_1.
- 2 Phosphatidylglycerol (dihexadec-9-enoyl, n-C16:1) <-> Cardiolipin (tetrahexadec-9-enoyl, n-C16:1) + Glycerol in the periplasm. Cardiolipin synthase (periplasmic, n-C16:1), encoded by k79_115_28 or k79_121_52 or k79_41_14 or k79_68_41.
- Cardiolipin (tetrahexadec-9-enoyl, n-C16:1) + H2O -> H+ + 1,2-dihexadec-9-enoyl-sn-glycerol 3-phosphate + Phosphatidylglycerol (dihexadec-9-enoyl, n-C16:1) in the periplasm. Cardiolipin hydrolase (periplasm, n-C16:1), no gene assigned.
- H2O + 1,2-dihexadec-9-enoyl-sn-glycerol 3-phosphate -> 1,2-Diacyl-sn-glycerol (dihexadec-9-enoyl, n-C16:1) + Phosphate in the periplasm. Phosphatidate phosphatase (periplasmic, n-C16:1), encoded by k79_75_1.
- H2O + 1,2-dihexadec-9-enoyl-sn-glycerol 3-phosphate -> 2-hexadec-9-enoyl-sn-glycerol 3-phosphate + Hexadecenoate (n-C16:1) in the periplasm. Phospholipase A1 (phosphatidate, n-C16:1) (periplasm), no gene assigned.
- 2 Phosphatidylglycerol (dioctadecanoyl, n-C18:0) <-> Cardiolipin (tetraoctadecanoyl, n-C18:0) + Glycerol in the periplasm. Cardiolipin synthase (periplasmic, n-C18:0), encoded by k79_115_28 or k79_121_52 or k79_41_14 or k79_68_41.
- Cardiolipin (tetraoctadecanoyl, n-C18:0) + H2O -> H+ + 1,2-dioctadecanoyl-sn-glycerol 3-phosphate + Phosphatidylglycerol (dioctadecanoyl, n-C18:0) in the periplasm. Cardiolipin hydrolase (periplasm, n-C18:0), no gene assigned.
- H2O + 1,2-dioctadecanoyl-sn-glycerol 3-phosphate -> 1,2-Diacyl-sn-glycerol (dioctadecanoyl, n-C18:0) + Phosphate in the periplasm. Phosphatidate phosphatase (periplasmic, n-C18:0), encoded by k79_75_1.
- 2 Phosphatidylglycerol (dioctadec-11-enoyl, n-C18:1) <-> Cardiolipin (tetraoctadec-11-enoyl, n-C18:1) + Glycerol in the periplasm. Cardiolipin synthase (periplasmic, n-C18:1), encoded by k79_115_28 or k79_121_52 or k79_41_14 or k79_68_41.
- Cardiolipin (tetraoctadec-11-enoyl, n-C18:1) + H2O -> H+ + 1,2-dioctadec-11-enoyl-sn-glycerol 3-phosphate + Phosphatidylglycerol (dioctadec-11-enoyl, n-C18:1) in the periplasm. Cardiolipin hydrolase (periplasm, n-C18:1), no gene assigned.
- H2O + 1,2-dioctadec-11-enoyl-sn-glycerol 3-phosphate -> 1,2-Diacyl-sn-glycerol (dioctadec-11-enoyl, n-C18:1) + Phosphate in the periplasm. Phosphatidate phosphatase (periplasmic, n-C18:1), encoded by k79_75_1.
- H2O + Phosphatidylglycerophosphate (ditetradecanoyl, n-C14:0) -> Phosphatidylglycerol (ditetradecanoyl, n-C14:0) + Phosphate in the periplasm. Phosphatidylglycerol phosphate phosphatase (periplasm, n-C14:0), encoded by k79_75_1.
- H2O + Phosphatidylglycerophosphate (ditetradec-7-enoyl, n-C14:1) -> Phosphatidylglycerol (ditetradec-7-enoyl, n-C14:1) + Phosphate in the periplasm. Phosphatidylglycerol phosphate phosphatase (periplasm, n-C14:1), encoded by k79_75_1.
- H2O + Phosphatidylglycerophosphate (dihexadecanoyl, n-C16:0) -> Phosphatidylglycerol (dihexadecanoyl, n-C16:0) + Phosphate in the periplasm. Phosphatidylglycerol phosphate phosphatase (periplasm, n-C16:0) (EC 3.1.3.27), encoded by k79_75_1.
- H2O + Phosphatidylglycerophosphate (dihexadec-9-enoyl, n-C16:1) -> Phosphatidylglycerol (dihexadec-9-enoyl, n-C16:1) + Phosphate in the periplasm. Phosphatidylglycerol phosphate phosphatase (periplasm, n-C16:1) (EC 3.1.3.27), encoded by k79_75_1.
- H2O + Phosphatidylglycerophosphate (dioctadecanoyl, n-C18:0) -> Phosphatidylglycerol (dioctadecanoyl, n-C18:0) + Phosphate in the periplasm. Phosphatidylglycerol phosphate phosphatase (periplasm, n-C18:0) (EC 3.1.3.27), encoded by k79_75_1.
- H2O + Phosphatidylglycerophosphate (dioctadec-11-enoyl, n-C18:1) -> Phosphatidylglycerol (dioctadec-11-enoyl, n-C18:1) + Phosphate in the periplasm. Phosphatidylglycerol phosphate phosphatase (periplasm, n-C18:1) (EC 3.1.3.27), encoded by k79_75_1.
- H2O + Phosphatidylethanolamine (ditetradec-7-enoyl, n-C14:1) -> 2-Acyl-sn-glycero-3-phosphoethanolamine (n-C14:1) + H+ + Tetradecenoate (n-C14:1) in the periplasm. Phospholipase A1 (phosphatidylethanolamine, n-C14:1) (periplasm), no gene assigned.
- H2O + Phosphatidylethanolamine (dihexadec-9enoyl, n-C16:1) -> 2-Acyl-sn-glycero-3-phosphoethanolamine (n-C16:1) + H+ + Hexadecenoate (n-C16:1) in the periplasm. Phospholipase A1 (phosphatidylethanolamine, n-C16:1) (periplasm), no gene assigned.
- H2O + Phosphatidylethanolamine (didodecanoyl, n-C12:0) -> 1-Acyl-sn-glycero-3-phosphoethanolamine (n-C12:0) + Dodecanoate (n-C12:0) + H+ in the periplasm. Phospholipase A2 (phosphatidylethanolamine, n-C12:0) (periplasm), no gene assigned.
- 1-Acyl-sn-glycero-3-phosphoethanolamine (n-C12:0) + H2O -> Dodecanoate (n-C12:0) + Sn-Glycero-3-phosphoethanolamine + H+ in the periplasm. Lysophospholipase L1 (2-acylglycerophosphoethanolamine, n-C12:0) (periplasm), no gene assigned.
- Sn-Glycero-3-phosphoethanolamine + H2O -> Ethanolamine + Glycerol 3-phosphate + H+ in the periplasm. Glycerophosphodiester phosphodiesterase (Glycerophosphoethanolamine) (EC 3.1.4.2, 3.1.4.46), encoded by k79_7_15.
- 5 H+ + 3 Nicotinamide adenine dinucleotide - reduced + Sulfite -> 3 H2O + Hydrogen sulfide + 3 Nicotinamide adenine dinucleotide in the cytosol. Sulfite reductase, encoded by k79_18_87 and k79_18_88 and k79_18_89.
- 1,2-Diacyl-sn-glycerol (ditetradecanoyl, n-C14:0) + ATP -> ADP + H+ + 1,2-ditetradecanoyl-sn-glycerol 3-phosphate in the cytosol. Diacylglycerol kinase (n-C14:0), encoded by k79_74_56.
- CTP + H+ + 1,2-ditetradecanoyl-sn-glycerol 3-phosphate -> CDP-1,2-ditetradecanoylglycerol + Diphosphate in the cytosol. CDP-diacylglycerol synthetase (n-C14:0) (EC 2.7.7.41), encoded by k79_2_20.
- H2O + 1,2-ditetradecanoyl-sn-glycerol 3-phosphate -> 1,2-Diacyl-sn-glycerol (ditetradecanoyl, n-C14:0) + Phosphate in the cytosol. Phosphatidate phosphatase (n-C14:0), encoded by k79_75_1.
- 1,2-Diacyl-sn-glycerol (dihexadecanoyl, n-C16:0) + ATP -> ADP + H+ + 1,2-dihexadecanoyl-sn-glycerol 3-phosphate in the cytosol. Diacylglycerol kinase (n-C16:0) (EC 2.7.1.107), encoded by k79_74_56.
- CTP + H+ + 1,2-dihexadecanoyl-sn-glycerol 3-phosphate -> CDP-1,2-dihexadecanoylglycerol + Diphosphate in the cytosol. CDP-diacylglycerol synthetase (n-C16:0) (EC 2.7.7.41), encoded by k79_2_20.
- H2O + 1,2-dihexadecanoyl-sn-glycerol 3-phosphate -> 1,2-Diacyl-sn-glycerol (dihexadecanoyl, n-C16:0) + Phosphate in the cytosol. Phosphatidate phosphatase (n-C16:0) (EC 3.1.3.4), encoded by k79_75_1.
- 1,2-Diacyl-sn-glycerol (dioctadecanoyl, n-C18:0) + ATP -> ADP + H+ + 1,2-dioctadecanoyl-sn-glycerol 3-phosphate in the cytosol. Diacylglycerol kinase (n-C18:0), encoded by k79_74_56.
- CTP + H+ + 1,2-dioctadecanoyl-sn-glycerol 3-phosphate -> CDP-1,2-dioctadecanoylglycerol + Diphosphate in the cytosol. CDP-diacylglycerol synthetase (n-C18:0) (EC 2.7.7.41), encoded by k79_2_20.
- H2O + 1,2-dioctadecanoyl-sn-glycerol 3-phosphate -> 1,2-Diacyl-sn-glycerol (dioctadecanoyl, n-C18:0) + Phosphate in the cytosol. Phosphatidate phosphatase (n-C18:0), encoded by k79_75_1.
- 1,2-Diacyl-sn-glycerol (dioctadec-11-enoyl, n-C18:1) + ATP -> ADP + H+ + 1,2-dioctadec-11-enoyl-sn-glycerol 3-phosphate in the cytosol. Diacylglycerol kinase (n-C18:1), encoded by k79_74_56.
- CTP + H+ + 1,2-dioctadec-11-enoyl-sn-glycerol 3-phosphate -> CDP-1,2-dioctadec-11-enoylglycerol + Diphosphate in the cytosol. CDP-diacylglycerol synthetase (n-C18:1) (EC 2.7.7.41), encoded by k79_2_20.
- H2O + 1,2-dioctadec-11-enoyl-sn-glycerol 3-phosphate -> 1,2-Diacyl-sn-glycerol (dioctadec-11-enoyl, n-C18:1) + Phosphate in the cytosol. Phosphatidate phosphatase (n-C18:1), encoded by k79_75_1.

Subsystem: Glycerophospholipid metabolism